Organism: Rattus norvegicus
Category: Metabolic
Propagated by homology from PW024380

Summary:
A triglyceride (TG, triacylglycerol, TAG, or triacylglyceride) is an ester derived from glycerol and three fatty acids. Triglycerides are the main constituents of body fat in humans and other animals, as well as vegetable fat. They are also present in the blood to enable the bidirectional transference of adipose fat and blood glucose from the liver, and are a major component of human skin oils. (Wikipedia) De novo biosynthesis of triglycerides is also known as the phosphatidic acid pathway, and it is mainly associated with the liver and adipose tissue. All membrane-localized enzymes are coloured dark green in the image. First, dihydroxyacetone phosphate (or glycerone phosphate) from glycolysis is used by the cytosolic enzyme glycerol-3-phosphate dehydrogenase [NAD(+)] to synthesize sn-glycerol 3-phosphate. Second, the mitochondrial outer membrane enzyme glycerol-3-phosphate acyltransferase esterifies an acyl-group to the sn-1 position of sn-glycerol 3-phosphate to form 1-acyl-sn-glycerol 3-phosphate (lysophosphatidic acid or LPA). The next three steps are localized to the endoplasmic reticulum membrane. The enzyme 1-acyl-sn-glycerol-3-phosphate acyltransferase converts LPA into phosphatidic acid (1,2-diacyl-sn-glycerol 3-phosphate) by esterifying an acyl-group to the sn-2 position of the glycerol backbone. Next, magnesium-dependent phosphatidate phosphatase catalyzes the conversion of phosphatidic acid into diacylglycerol. Last, the enzyme diacylglycerol O-acyltransferase synthesizes triacylglycerol from diacylglycerol and a fatty acyl-CoA.

Proteins:
Glycerol-3-phosphate dehydrogenase [NAD(+)], cytoplasmic (Gpd1, Q5I0F4)

Metabolites:
Coenzyme A; DG(22:1(13Z)/14:1(9Z)/0:0); Dihydroxyacetone phosphate; Erucoyl-CoA; Glycerol 3-phosphate; Hydrogen Ion; LysoPA(22:1(13Z)/0:0); Myristoleoyl-CoA; NAD; NADH; PA(22:1(13Z)/14:1(9Z)); Phosphate; TG(22:1(13Z)/14:1(9Z)/18:3(9Z,12Z,15Z)); Water; α-Linolenoyl-CoA

Reactions among these elements:
1. Dihydroxyacetone phosphate + NADH => Glycerol 3-phosphate + NAD; catalysed by Glycerol-3-phosphate dehydrogenase [NAD(+)], cytoplasmic
2. Erucoyl-CoA + Glycerol 3-phosphate => Coenzyme A + LysoPA(22:1(13Z)/0:0); catalysed by Glycerol-3-phosphate acyltransferase (Gpat2)
3. LysoPA(22:1(13Z)/0:0) + Myristoleoyl-CoA => Coenzyme A + PA(22:1(13Z)/14:1(9Z)); catalysed by 1-Acyl-sn-glycerol-3-phosphate acyltransferase
4. PA(22:1(13Z)/14:1(9Z)) + Water => DG(22:1(13Z)/14:1(9Z)/0:0) + Phosphate; catalysed by Phosphatidate phosphatase
5. DG(22:1(13Z)/14:1(9Z)/0:0) + α-Linolenoyl-CoA => TG(22:1(13Z)/14:1(9Z)/18:3(9Z,12Z,15Z)) + Coenzyme A; catalysed by Diacylglycerol O-acyltransferase

Pathway: De Novo Triacylglycerol Biosynthesis TG(22:1(13Z)/14:1(9Z)/18:3(9Z,12Z,15Z)) (PW173997)